# DNA replication - Methanosarcina mazei Tuc01
KEGG pathway mmaz03030
Organism: Methanosarcina mazei Tuc01 (Prokaryotes > Archaea > Methanobacteriota > Methanosarcina)
Projected from a reference pathway through KEGG orthologs, so not all of it need apply to this organism.
Only part of this genome's gene assignments is listed here.
Class: Genetic Information Processing > Replication and repair

[Genes]
  MmTuc01_1342: DNA primase [K02316; EC 2.7.7.101]
  MmTuc01_2084: Archaeal DNA polymerase I [K02319; EC 2.7.7.7]
  MmTuc01_1289: Archaeal DNA polymerase II large subunit [K02322; EC 2.7.7.7]
  MmTuc01_1392: Archaeal DNA polymerase II small subunit [K02323; EC 2.7.7.7]
  MmTuc01_1888: DNA primase small subunit [K02683; EC 2.7.7.102]
  MmTuc01_0926: Flap structure-specific endonuclease [K04799; EC 3.1.-.-]
  MmTuc01_1347: Replication factor A (ssDNA-binding protein) [K07466]
  MmTuc01_1913: DNA replication helicase protein MCM [K10726; EC 5.6.2.3]
